One subsystem of iJN678_acetate (SBGlab/PROMICON), a genome-scale metabolic model of an organism or community that the file does not name: 3 reactions and 6 genes.
The model file names no subsystems; reactions are grouped by the subsystem or pathway that their identifiers have in BiGG, VMH, KEGG or MetaCyc, so a group may be only a fragment of its pathway.

1. Glycerate kinase, EC 2.7.1.31
   ATP + (R)-Glycerate => ADP + H+ + 3-Phospho-D-glycerate  (cytosol)
   Genes: SGL_RS06360

2. Glycolate dehydrogenase (NAD), EC 1.1.1.26, 1.1.1.29, 1.1.1.79
   Nicotinamide adenine dinucleotide + Glycolate => H+ + Nicotinamide adenine dinucleotide - reduced + Glyoxylate  (cytosol)
   Genes: (SGL_RS13765 or SGL_RS09800) and SGL_RS03315 and SGL_RS04800

3. Glyoxalate carboligase, EC 4.1.1.47
   H+ + 2 Glyoxylate => CO2 + 2-Hydroxy-3-oxopropanoate  (cytosol)
   Genes: SGL_RS09150

Genes: SGL_RS06360, SGL_RS09150, SGL_RS13765, SGL_RS09800, SGL_RS03315, SGL_RS04800

Subsystem: Glyoxylate Metabolism